Pathway: Benzoate degradation - Rickettsia conorii subsp. heilongjiangensis
KEGG pathway rhe00362
Organism: Rickettsia conorii subsp. heilongjiangensis (Prokaryotes > Bacteria > Alphaproteobacteria > Rickettsia)
The steps and any description are KEGG's general ones. This genome's genes are matched to them by orthology.
Only part of this genome's gene assignments is listed here.
Class: Metabolism > Xenobiotics biodegradation and metabolism

Reactions
- Acetoacetyl-CoA => Acetyl-CoA. 2 Acetyl-CoA <=> CoA + Acetoacetyl-CoA (R00238, EC 2.3.1.9). Catalysed by acetyl-CoA C-acetyltransferase: Rh054_06225.
